Nitrogen cycle - Gaoshiqia hydrogeniformans
KEGG pathway ghy01310
Organism: Gaoshiqia hydrogeniformans (Prokaryotes > Bacteria > Bacteroidota > Gaoshiqia)
Derived from the reference map by orthology, which does not show that the pathway is active here.
Only part of this genome's gene assignments is listed here.
Class: Pathway map

This map is essentially the same as map00910 Nitrogen metabolism, but an emphasis here is how chemical compounds are transformed as a biogeochemical cycle and how different microorganisms are involved in specific transformation processes represented by KEGG module M numbers. They include: nitrogen fixation of converting atmospheric nitrogen to ammonia by diazotrophs, such as Rhizobium and Klebsiella, nitrification or oxidation of ammonia to nitrite and nitrate by denitrifying bacteria, such as Nitrosospira, denitrification or reduction of nitrate ultimately to molecular nitrogen by denitrifying bacteria, such as Pseudomonas, dissimilatory nitrate reduction from nitrate to ammonia by many bacteria including Enterobacteria, and annamox or anaerobic ammonium oxidation for conversion of nitrite and ammonium ion directly to molecular nitrogen by certain Planctomycetota. In the nitrogen cycle, eukaryotes are involved only in the energy-consuming assimilatory nitrate reduction. More details of organism groups responsible for each transformation step can be viewed from Taxonomy mapping.

## Dissimilatory nitrate reduction, nitrate => ammonia (module M00530, partly present)
1) Nitrate => Nitrite. Reaction R00798 or R09497 or R03071.
2) Nitrite => Ammonia. Ammonia + 3 NAD+ + 2 H2O <=> Nitrite + 3 NADH + 3 H+ (R00787, EC 1.7.1.15). Catalysed by nitrite reductase (NADH) small subunit: nirD (ACOIT5_21420). Alternatively: Ammonia + 2 H2O + 6 Ferricytochrome c <=> Nitrite + 6 Ferrocytochrome c + 6 H+ (R05712, EC 1.7.2.2). Catalysed by nitrite reductase (cytochrome c-552): nrfA (ACOIT5_02215); cytochrome c nitrite reductase small subunit: nrfH (ACOIT5_02210).

## Further reactions
* Nitrogen => Ammonia. 16 ATP + Nitrogen + 8 Reduced ferredoxin + 8 H+ + 16 H2O <=> 16 Orthophosphate + 16 ADP + 8 Oxidized ferredoxin + 2 Ammonia + Hydrogen (R05185, EC 1.18.6.1). Catalysed by nitrogenase molybdenum-iron protein alpha chain: nifD (ACOIT5_20350); nitrogenase iron protein NifH: nifH (ACOIT5_20335).
